Nucleotide interconversion in Streptococcus pneumoniae GA49194
Subsystem of AGORA2 Streptococcus pneumoniae GA49194, a genome-scale metabolic model of Streptococcus pneumoniae GA49194, version 2.01. It holds 54 reactions and 25 genes.

reaction | equation | compartment | EC | gene rule | PMID
Adenylate Kinase | AMP + ATP <=> 2 ADP | cytosol | 2.7.4.3 | 760852.3.246_17.peg | -
adenylate kinase (Inorganic triphosphate) | AMP + triphosphate(5-) <=> ADP + Diphosphate | cytosol | 2.7.4.3 | CN64_RS04380 | -
Adentylate Kinase (GTP) | AMP + GTP <=> ADP + GDP | cytosol | 2.7.4.10, 2.7.4.4 | 760852.3.246_17.peg | -
Adenylate Cyclase | ATP => 3,5-cyclic AMP(1-) + Diphosphate | cytosol | 4.6.1.1 | CN64_RS08290 or CN64_RS08290 | -
ADPribose Diphosphatase | ADPribose + H2O => AMP + 2 H+ + alpha-D-Ribose 5-phosphate | cytosol | 3.6.1.13 | CN64_RS07745 | -
3, 5-Bisphosphate Nucleotidase | H2O + adenosine 3,5-bismonophosphate(4-) => AMP + phosphate | cytosol | 3.1.3.7, 3.1.3.97 | - | -
ATPcytidine 5-Phosphotransferase | ATP + Cytidine => ADP + CMP + H+ | cytosol | 2.7.1.213, 2.7.1.48 | CN64_RS08735 | -
cytidine kinase (GTP) | Cytidine + GTP => CMP + GDP + H+ | cytosol | 2.7.1.213, 2.7.1.48 | CN64_RS08735 | -
Cytidylate Kinase (CMP) | ATP + CMP <=> ADP + CDP | cytosol | 2.7.4.14, 2.7.4.25 | CN64_RS10545 | -
adenylate kinase (CTP) | AMP + CTP <=> ADP + CDP | cytosol | - | 760852.3.246_17.peg | -
Nucleoside-Diphosphate Kinase (ATP:CDP) | ATP + CDP <=> ADP + CTP | cytosol | 2.7.4.6 | CN64_RS12210 | -
ribonucleoside-triphosphate reductase (CTP) | CTP + Reduced thioredoxin => dCTP + H2O + Oxidized thioredoxin | cytosol | 1.17.4.2 | CN64_RS04245 | -
adenylate kinase (dCTP) | AMP + dCTP <=> ADP + dCDP | cytosol | - | 760852.3.246_17.peg | -
Cytidylate Kinase (dCMP) | ATP + dCMP <=> ADP + dCDP | cytosol | 2.7.4.13, 2.7.4.14, 2.7.4.25 | CN64_RS10545 | -
Nucleoside-Diphosphate Kinase (ATP:dCDP) | ATP + dCDP <=> ADP + dCTP | cytosol | 2.7.4.6 | CN64_RS12210 | -
Ribonucleoside-Diphosphate Reductase (CDP) | CDP + Reduced thioredoxin => dCDP + H2O + Oxidized thioredoxin | cytosol | 1.17.4.1 | CN64_RS04110 and CN64_RS08610 and CN64_RS08605 | -
Deoxyguanylate Kinase (dGMP:ATP) | ATP + dGMP <=> ADP + dGDP | cytosol | 2.7.4.12, 2.7.4.13, 2.7.4.8 | CN64_RS11145 | -
adenylate kinase (dGTP) | AMP + dGTP <=> ADP + dGDP | cytosol | - | 760852.3.246_17.peg | -
Nucleoside-Diphosphate Kinase (ATP:dGDP) | ATP + dGDP <=> ADP + dGTP | cytosol | 2.7.4.6 | CN64_RS12210 | -
Deoxyuridine Kinase (ATP:Deoxyuridine) | ATP + Deoxyuridine => ADP + dUMP + H+ | cytosol | 2.7.1.145, 2.7.1.21 | CN64_RS07890 | -
Thymidylate Synthase | dUMP + 5,10-Methylenetetrahydrofolate => 7,8-Dihydrofolate + dTMP | cytosol | 2.1.1.45 | 760852.3.652_20.peg | -
DTMP Kinase | ATP + dTMP => ADP + dTDP | cytosol | 2.7.4.12, 2.7.4.13, 2.7.4.9 | CN64_RS07470 | -
adenylate kinase (dTTP) | AMP + dTTP <=> ADP + dTDP | cytosol | - | 760852.3.246_17.peg | -
Nucleoside-Diphosphate Kinase (ATP:dTDP) | ATP + dTDP <=> ADP + dTTP | cytosol | 2.7.4.6 | CN64_RS12210 | -
Deoxyuridine Phosphorylase | Deoxyuridine + phosphate <=> 2-Deoxy-D-ribose 1-phosphate + uracil | cytosol | 2.4.2.1, 2.4.2.2, 2.4.2.3, 2.4.2.4 | (CN64_RS06960 or CN64_RS06975) or CN64_RS07005 | -
Nucleoside-Diphosphate Kinase (ATP:GDP) | ATP + GDP <=> ADP + GTP | cytosol | 2.7.4.6 | CN64_RS12210 | -
Nucleoside-Diphosphate Kinase (ATP:UDP) | ATP + UDP <=> ADP + UTP | cytosol | 2.7.4.6 | 760852.3.1862_16.peg | -
CTP Synthase (NH3) | ATP + Ammonium + UTP => ADP + CTP + 2 H+ + phosphate | cytosol | 6.3.4.2 | CN64_RS05535 | -
UTPcytidine 5-phosphotransferase | Cytidine + UTP => CMP + H+ + UDP | cytosol | 2.7.1.48 | CN64_RS08735 | -
ribonucleoside-triphosphate reductase (UTP) | Reduced thioredoxin + UTP => dUTP + H2O + Oxidized thioredoxin | cytosol | 1.17.4.2 | CN64_RS04245 | -
adenylate kinase (dUTP) | AMP + dUTP <=> ADP + dUDP | cytosol | - | 760852.3.246_17.peg | -
Nucleoside-Diphosphate Kinase (ATP:dUDP) | ATP + dUDP <=> ADP + dUTP | cytosol | 2.7.4.6 | CN64_RS12210 | -
Uridine triphosphate:AMP phosphotransferase | AMP + UTP <=> ADP + UDP | cytosol | 2.7.4.10 | 760852.3.246_17.peg | -
guanosine-3,5-bis(diphosphate) 3-diphosphatase | H2O + Guanosine 3,5-bis(diphosphate) => GDP + Diphosphate | cytosol | 3.1.7.2 | CN64_RS12850 | -
Purine-Nucleoside Phosphorylase (Adenosine) | Adenosine + phosphate <=> Adenine + alpha-D-Ribose 1-phosphate | cytosol | 2.4.2.1 | CN64_RS06960 or CN64_RS06975 | -
Purine-Nucleoside Phosphorylase (Xanthosine) | phosphate + xanthosine <=> alpha-D-Ribose 1-phosphate + Xanthine | cytosol | 2.4.2.-, 2.4.2.1 | CN64_RS06960 or CN64_RS06975 | -
Ribonucleoside-Diphosphate Reductase (ADP) | ADP + Reduced thioredoxin => dADP + H2O + Oxidized thioredoxin | cytosol | 1.17.4.1 | CN64_RS08605 and CN64_RS08610 and CN64_RS04110 | -
adenylate kinase (dATP) | AMP + dATP <=> ADP + dADP | cytosol | - | 760852.3.246_17.peg | -
guanylate kinase (GMPdATP) | dATP + GMP <=> dADP + GDP | cytosol | 2.7.4.8 | CN64_RS11145 | -
Nucleoside-Diphosphate Kinase (ATP:dADP) | ATP + dADP <=> ADP + dATP | cytosol | 2.7.4.6 | CN64_RS12210 | -
ATP:AMP Phosphotransferase Ec:2.7.4.11 | ATP + dAMP(2-) <=> ADP + dADP | cytosol | 2.7.4.11 | CN64_RS04380 | -
Ribonucleoside-Diphosphate Reductase (GDP) | GDP + Reduced thioredoxin => dGDP + H2O + Oxidized thioredoxin | cytosol | 1.17.4.1 | CN64_RS08610 and CN64_RS08605 and CN64_RS04110 | -
Ribonucleoside-Diphosphate Reductase (UDP) | Reduced thioredoxin + UDP => dUDP + H2O + Oxidized thioredoxin | cytosol | 1.17.4.1 | CN64_RS08605 and CN64_RS08610 and CN64_RS04110 | -
ribonucleoside-triphosphate reductase (ATP) | ATP + Reduced thioredoxin => dATP + H2O + Oxidized thioredoxin | cytosol | 1.17.4.2 | CN64_RS04245 | -
ribonucleoside-triphosphate reductase (GTP) | GTP + Reduced thioredoxin => dGTP + H2O + Oxidized thioredoxin | cytosol | 1.17.4.2 | CN64_RS04245 | -
Thymidine Kinase (ATP:Thymidine) | ATP + Thymidine => ADP + dTMP + H+ | cytosol | 2.7.1.145, 2.7.1.21 | CN64_RS07890 | -
UMP Kinase | ATP + UMP <=> ADP + UDP | cytosol | 2.7.4.14, 2.7.4.22, 2.7.4.4 | - | -
Adenylosuccinate Synthase | L-aspartate + GTP + IMP => N6-(1,2-Dicarboxyethyl)-AMP + GDP + 2 H+ + phosphate | cytosol | 6.3.4.4 | 760852.3.4.peg | -
ITPcytidine 5-phosphotransferase | Cytidine + ITP(3-) => CMP + H+ + IDP(3-) | cytosol | 2.7.4.14 | CN64_RS10545 | -
Nucleoside-Diphosphate Kinase (ATP:IDP) | ATP + IDP(3-) <=> ADP + ITP(3-) | cytosol | 2.7.4.6 | CN64_RS12210 | -
Guanylate Kinase (GMP:ATP) | ATP + GMP <=> ADP + GDP | cytosol | 2.7.4.8 | CN64_RS11145 | -
GMP Reductase | GMP + 2 H+ + NADPH => IMP + NADP+ + Ammonium | cytosol | 1.7.1.7 | 760852.3.1194.peg | -
IMP Dehydrogenase | H2O + IMP + NAD+ => H+ + NADH + Xanthosine 5-phosphate | cytosol | 1.1.1.205 | 760852.3.1384_19.peg | -
GMP Synthase | ATP + L-glutamine + H2O + Xanthosine 5-phosphate => AMP + L-glutamate + GMP + 2 H+ + Diphosphate | cytosol | 6.3.5.2 | 760852.3.2132_17.peg | -

Genes: 760852.3.246_17.peg, CN64_RS04380, CN64_RS08290, CN64_RS07745, 760852.3.4.peg, CN64_RS05535, CN64_RS08735, CN64_RS10545, CN64_RS11145, CN64_RS07470, CN64_RS07890, CN64_RS06960, CN64_RS06975, CN64_RS07005, 760852.3.1194.peg, 760852.3.2132_17.peg, 760852.3.1384_19.peg, CN64_RS12210, 760852.3.1862_16.peg, CN64_RS12850, CN64_RS08605, CN64_RS08610, CN64_RS04110, CN64_RS04245, 760852.3.652_20.peg